Folate biosynthesis in an organism or community that the file does not name
Subsystem of iNaus (maureencarey/paradigm), a genome-scale metabolic model of an organism or community that the file does not name. It holds 3 reactions.
The model file names no subsystems; reactions are grouped by the subsystem or pathway that their identifiers have in BiGG, VMH, KEGG or MetaCyc, so a group may be only a fragment of its pathway.

1. Dihydrofolate:NAD+ oxidoreductase (DHFOR), EC 1.5.1.3
   Folate + H+ + NADH => 7,8-Dihydrofolate + NAD+  (cytoplasm)

2. 5,6,7,8-Tetrahydrofolate:NAD+ oxidoreductase (THFOR1), EC 1.5.1.3
   Folate + 2 H+ + 2 NADH => 2 NAD+ + 5,6,7,8-Tetrahydrofolate  (cytoplasm)

3. 5,6,7,8-Tetrahydrofolate:NADP+ oxidoreductase (THFOR2), EC 1.5.1.3
   Folate + 2 H+ + 2 NADPH => 2 NADP+ + 5,6,7,8-Tetrahydrofolate  (cytoplasm)